One subsystem of bin_009 (David-Lee86/min-com-choc), a genome-scale metabolic model of an organism or community that the file does not name: 12 reactions and 9 genes.

1. Acyl-[acyl-carrier-protein]:malonyl-[acyl-carrier-protein]
   an acetyl-[acp] + a malonyl-[acp] + H+ → a soluble [acyl-carrier protein] + an acetoacetyl-[acp] + CO2  (cytosol)
   Genes: (bin_009_contig1_68666_69109_+) or (bin_009_contig1_69199_69867_+)

2. acetoacetyl-[acyl-carrier protein] reductase
   an acetoacetyl-[acp] + NADPH + H+ → a (3R)-3-hydroxybutanoyl-[acp] + NADP+  (cytosol)
   Genes: (bin_009_contig26_6435_7178_+) or (bin_009_contig1_71086_71619_+) or (bin_009_contig21_145361_146188_-) or (bin_009_contig1_71658_71804_+)

3. (3R)-3-hydroxybutanoyl-[acyl-carrier-protein] hydratase
   a (3R)-3-hydroxybutanoyl-[acp] → H2O + a (2E)-but-2-enoyl-[acp]  (cytosol)
   Genes: bin_009_contig15_239430_239906_-

4. crotonyl-[acyl-carrier protein] reductase (NADP)
   a (2E)-but-2-enoyl-[acp] + NADPH + H+ → a butanoyl-[acp] + NADP+  (cytosol)
   Genes: (bin_009_contig12_23291_23644_-) or (bin_009_contig12_23668_24129_-)

5. 3-oxo-hexanoyl-[acyl-carrier protein] synthase
   a butanoyl-[acp] + a malonyl-[acp] + H+ → a 3-oxohexanoyl-[acp] + CO2 + a soluble [acyl-carrier protein]  (cytosol)
   Genes: (bin_009_contig1_68666_69109_+) or (bin_009_contig1_69199_69867_+)

6. 3-hydroxyhexanoyl-[acyl-carrier protein] reductase
   a 3-oxohexanoyl-[acp] + NADPH + H+ → a (3R)-3-hydroxyhexanoyl-[acp] + NADP+  (cytosol)
   Genes: (bin_009_contig26_6435_7178_+) or (bin_009_contig1_71086_71619_+) or (bin_009_contig21_145361_146188_-) or (bin_009_contig1_71658_71804_+)

7. (3R)-3-Hydroxybutanoyl-[acyl-carrier-protein] hydro-lyase
   a (3R)-3-hydroxyhexanoyl-[acp] → a (2E)-hex-2-enoyl-[acp] + H2O  (cytosol)
   Genes: bin_009_contig15_239430_239906_-

8. trans hex-2-enoyl-[acp] reductase
   a (2E)-hex-2-enoyl-[acp] + NADPH + H+ → a hexanoyl-[acp] + NADP+  (cytosol)
   Genes: (bin_009_contig12_23291_23644_-) or (bin_009_contig12_23668_24129_-)

9. 3-oxo-octanoyl-[acyl-carrier protein] synthase
   a hexanoyl-[acp] + a malonyl-[acp] + H+ → a 3-oxooctanoyl-[acp] + CO2 + a soluble [acyl-carrier protein]  (cytosol)
   Genes: (bin_009_contig1_68666_69109_+) or (bin_009_contig1_69199_69867_+)

10. 3-oxo-octanoyl-[acyl-carrier protein] reductase
   a 3-oxooctanoyl-[acp] + NADPH + H+ → a (3R)-3-hydroxyoctanoyl-[acp] + NADP+  (cytosol)
   Genes: (bin_009_contig26_6435_7178_+) or (bin_009_contig1_71086_71619_+) or (bin_009_contig21_145361_146188_-) or (bin_009_contig1_71658_71804_+)

11. (3R)-3-hydroxyoctanoyl-[acyl-carrier protein] hydro-lyase (oct-2-enoyl-[acyl-carrier protein]-forming)
   a (3R)-3-hydroxyoctanoyl-[acp] → a (2E)-oct-2-enoyl-[acp] + H2O  (cytosol)
   Genes: bin_009_contig15_239430_239906_-

12. trans oct-2-enoyl-[acyl-carrier protein] reductase
   a (2E)-oct-2-enoyl-[acp] + NADPH + H+ → an octanoyl-[acp] + NADP+  (cytosol)
   Genes: (bin_009_contig12_23291_23644_-) or (bin_009_contig12_23668_24129_-)

Subsystem: octanoyl-[acyl-carrier protein] biosynthesis (mitochondria, yeast)